Lactobacillus harbinensis DSM 16991 (Tjmoutinho/Lactobacillus): D-Glutamine and D-glutamate metabolism
Organism: Schleiferilactobacillus harbinensis DSM 16991
3 reactions and 2 genes.
The model file names no subsystems; reactions are grouped by the subsystem or pathway that their identifiers have in BiGG, VMH, KEGG or MetaCyc, so a group may be only a fragment of its pathway.

1. glutamate racemase, EC 5.1.1.3
   L-Glutamate <-> D-Glutamate  (cytosol)
   Genes: 1122147_._4_._peg_._1731

2. UDP-N-acetylmuramoyl-L-alanine:D-glutamate ligase(ADP-forming), EC 6.3.2.9
   ATP + D-Glutamate + UDP-N-acetylmuramoyl-L-alanine -> ADP + Phosphate + H+ + UDP-N-acetylmuramoyl-L-alanyl-D-glutamate  (cytosol)
   Genes: 1122147_._4_._peg_._2015

3. UDP-N-acetylmuramate:L-alanine ligase (ADP-forming), EC 6.3.2.8
   ATP + L-Alanine + UDP-MurNAc -> ADP + Phosphate + H+ + UDP-N-acetylmuramoyl-L-alanine  (cytosol)